One subsystem of SRR22360832_bin.28 (ParkinsonLab/Chicken_microbiome), a genome-scale metabolic model of an organism or community that the file does not name: 15 reactions and 2 genes.

reaction | equation | compartment | EC | gene rule | PMID
cellobiose glucohydrolase | H2O + CELB -> 2 beta-D-Glucose | cytosol | 3.2.1.21 | k141_75654_528_2471 or k141_79430_5965_8325 | -
cellobiose glucohydrolase | H2O + CELB -> 2 D-Glucose | cytosol | 3.2.1.21 | k141_75654_528_2471 or k141_79430_5965_8325 | -
beta-glucosidase (methyl-alpha-D-glucoside) | H2O + alpha-Methyl-D-glucoside <-> D-Glucose + Methanol | cytosol | 3.2.1.21 | k141_75654_528_2471 or k141_79430_5965_8325 | -
beta-glucosidase | H2O + beta-Methylglucoside <-> D-Glucose + Methanol | cytosol | 3.2.1.21 | k141_75654_528_2471 or k141_79430_5965_8325 | -
beta-D-Glucosyl-2-coumarinate glucohydrolase | H2O + beta-D-Glucosyl-2-coumarinate -> D-Glucose + 2-Coumarinate | cytosol | 3.2.1.21 | k141_75654_528_2471 or k141_79430_5965_8325 | -
D-Glucoside glucohydrolase | H2O + D-Glucoside -> D-Glucose + ROH | cytosol | 3.2.1.21 | k141_75654_528_2471 or k141_79430_5965_8325 | -
Cyanoglycoside glucohydrolase | H2O + Cyanoglycoside -> D-Glucose + Cyanohydrin | cytosol | 3.2.1.21 | k141_75654_528_2471 or k141_79430_5965_8325 | -
cellobiose glucohydrolase | H2O + beta-Cellobiose -> 2 beta-D-Glucose | cytosol | 3.2.1.21 | k141_75654_528_2471 or k141_79430_5965_8325 | -
cellobiose glucohydrolase | H2O + alpha-Cellobiose -> 2 ALPHA-D-GLUCOSE | cytosol | 3.2.1.21 | k141_75654_528_2471 or k141_79430_5965_8325 | -
Cyanoglycoside glucohydrolase | H2O + Cyanoglycoside -> beta-D-Glucose + Cyanohydrin | cytosol | 3.2.1.21 | k141_75654_528_2471 or k141_79430_5965_8325 | -
Cyanoglycoside glucohydrolase | H2O + Cyanoglycoside -> Cyanohydrin + ALPHA-D-GLUCOSE | cytosol | 3.2.1.21 | k141_75654_528_2471 or k141_79430_5965_8325 | -
beta-D-Glucosyl-2-coumarinate glucohydrolase | H2O + beta-D-Glucosyl-2-coumarinate -> beta-D-Glucose + 2-Coumarinate | cytosol | 3.2.1.21 | k141_75654_528_2471 or k141_79430_5965_8325 | -
beta-D-Glucosyl-2-coumarinate glucohydrolase | H2O + beta-D-Glucosyl-2-coumarinate -> 2-Coumarinate + ALPHA-D-GLUCOSE | cytosol | 3.2.1.21 | k141_75654_528_2471 or k141_79430_5965_8325 | -
1,4-beta-D-Glucan glucohydrolase | H2O + Cellulose -> beta-D-Glucose | cytosol | 3.2.1.21 | k141_75654_528_2471 or k141_79430_5965_8325 | -
Extracellular cellulose degradation | 499 H2O + Cellulose-e0 -> 500 D-Glucose | extracellular space | 3.2.1.21 | k141_75654_528_2471 or k141_79430_5965_8325 | -

Subsystem: alpha-tomatine degradation